B2M13 (sirno/niche_expansion_data): Reactions with no subsystem
Organism: an organism or community that the file does not name
14 reactions and 12 genes.

1. CYSS2, EC 2.5.1.47
   O-Acetyl-L-serine + Thiosulfate → Acetate + S-Sulfo-L-cysteine  (cytosol)
   Genes: SEED_fig_6666666_289157_peg_351

2. 3 hydroxyacyl CoA dehydratase  3 hydroxydodecanoyl CoA (ECOAH5_2)
   (S)-3-Hydroxydodecanoyl-CoA ⇌ H2O + Trans Dodec 2 enoyl CoA  (cytosol)
   Genes: SEED_fig_6666666_289157_peg_646

3. NAD(P)H-flavin oxidoreductase (FLDO), EC 1.5.1.39
   Reduced FMN + NADP+ → FMN + H+ + NADPH  (cytosol)
   Genes: SEED_fig_6666666_289157_peg_1467

4. Flavodoxin reductase (NADPH) (FLDR), EC 1.19.1.1, 1.19.1.
   H+ + NADPH + Flavodoxin (oxidized) - obsolete → NADP+ + Flavodoxin (reduced) - obsolete  (cytosol)
   Genes: SEED_fig_6666666_289157_peg_2867 or SEED_fig_6666666_289157_peg_2889 or SEED_fig_6666666_289157_peg_3285

5. Glutaredoxin reductase (GRXR), EC 1.8.4.2
   Glutaredoxin (oxidized) + 2 Reduced glutathione → Glutaredoxin (reduced) + Oxidized glutathione  (cytosol)
   Genes: SEED_fig_6666666_289157_peg_1242 or SEED_fig_6666666_289157_peg_1768 or SEED_fig_6666666_289157_peg_1802

6. 3-ketoacyl-CoA thiolase (KAT2), EC 2.3.1.9
   3-Oxohexanoyl-CoA + CoA → Acetyl-CoA + Butanoyl-CoA  (cytosol)
   Genes: SEED_fig_6666666_289157_peg_10 or SEED_fig_6666666_289157_peg_2085

7. Hydroxymethylglutaryl CoA synthase (ir) (HMGCOASi), EC 2.3.3.10
   Acetoacetyl-CoA + Acetyl-CoA + H2O → CoA + H+ + Hydroxymethylglutaryl CoA C27H39N7O20P3S  (cytosol)

8. 3-ketoacyl-CoA thiolase (KAT3), EC 2.3.1.9
   3-Oxooctanoyl-CoA + CoA → Acetyl-CoA + Hexanoyl-CoA (n-C6:0CoA)  (cytosol)
   Genes: SEED_fig_6666666_289157_peg_10

9. 3-ketoacyl-CoA thiolase (KAT4), EC 2.3.1.9
   3-Oxodecanoyl-CoA + CoA → Acetyl-CoA + Octanoyl-CoA (n-C8:0CoA)  (cytosol)
   Genes: SEED_fig_6666666_289157_peg_10

10. 3-ketoacyl-CoA thiolase (KAT5), EC 2.3.1.9
   3-Oxododecanoyl-CoA + CoA → Acetyl-CoA + Decanoyl-CoA (n-C10:0CoA)  (cytosol)
   Genes: SEED_fig_6666666_289157_peg_10

11. 3-ketoacyl-CoA thiolase (KAT6), EC 2.3.1.9
   3-Oxotetradecanoyl-CoA + CoA → Acetyl-CoA + Dodecanoyl-CoA (n-C12:0CoA)  (cytosol)
   Genes: SEED_fig_6666666_289157_peg_10

12. 3-ketoacyl-CoA thiolase (KAT7), EC 2.3.1.9
   3-Oxohexadecanoyl-CoA + CoA → Acetyl-CoA + Tetradecanoyl-CoA (n-C14:0CoA)  (cytosol)
   Genes: SEED_fig_6666666_289157_peg_10

13. Succinyldiaminopimelate transaminase (SDPTAi), EC 2.6.1.17
   L-Glutamate + N-Succinyl-2-L-amino-6-oxoheptanedioate → 2-Oxoglutarate + N-Succinyl-LL-2,6-diaminoheptanedioate  (cytosol)
   Genes: SEED_fig_6666666_289157_peg_916

14. Biomass reaction (Growth)
   0.000215957 10-Formyltetrahydrofolate + 0.497466 L-Alanine + 0.000215957 S-Adenosyl-L-methionine + 0.286451 L-Arginine + 0.233442 L-Asparagine + 0.233442 L-Aspartate + 52.4155 ATP + 0.00504062 Calcium + 0.00504062 Chloride + 0.000557809 CoA + 9.68419e-05 Co2+ + 0.129292 CTP + 0.000686609 Cu2+ + 0.0886878 L-Cysteine + 0.0253397 DATP + 0.0261638 DCTP + 0.0261638 DGTP + 0.0253397 DTTP + 0.000215957 FAD + 0.00650293 Fe2+ + 0.00756142 Fe3+ + 0.254849 L-Glutamine + 0.254849 L-Glutamate + 0.59329 Glycine + 0.208303 GTP + 47.0666 H2O + 0.0917461 L-Histidine + 0.281354 L-Isoleucine + 0.189029 Potassium + 0.436303 L-Leucine + 0.332324 L-Lysine + 0.148832 L-Methionine + 0.00840103 Magnesium + 0.000215957 5,10-Methylenetetrahydrofolate + 0.000669178 Mn2+ + 9.68419e-05 Menaquinol 8 + 0.00177318 NAD+ + 0.000432883 NADP+ + 0.179414 L-Phenylalanine + 0.214074 L-Proline + 0.000215957 Pyridoxal 5'-phosphate + 0.000215957 Riboflavin + 0.208977 L-Serine + 0.004201 Sulfate + 0.000215957 5,6,7,8-Tetrahydrofolate + 0.000215957 Thiamine diphosphate + 0.245675 L-Threonine + 0.0550478 L-Tryptophan + 0.133541 L-Tyrosine + 0.0968419 Undecaprenyl-diphospho-N-acetylmuramoyl-(N-acetylglucosamine)-L-ala-D-glu-meso-2,6-diaminopimeloyl-D-ala-D-ala + 0.139553 UTP + 0.409798 L-Valine + 0.000330231 Zinc → 52.2462 ADP + 52.2462 H+ + 52.242 Phosphate + 0.749462 Diphosphate  (cytosol)